# Cardiolipin Biosynthesis CL(16:0/16:0/16:1(11Z)/22:0) (SMP0011562, PW012420)

Organism: Saccharomyces cerevisiae
Category: Metabolite Pathway / Metabolic

## Description
The biosynthesis of cardiolipin (CL) begins in the endoplasmic reticulum. Glycerone phosphate interacts with an NADPH resulting in the release of NADP and glycerol 3-phosphate. Glycerol 3-phosphate reacts with glycerol-3-phosphate O-acyltransferase resulting in the release of 1-acyl-sn-glycerol 3-phosphate (lysophosphatidic acid or LysoPA). The resulting compound reacts with an acyl-CoA via lysophosphatidate acyltransferase, resulting in the release of a phosphatidic acid (PA or 1,2-diacyl-sn-glycerol 3-phosphate). Phosphatidic acid is transported to the mitochondrial outer membrane. Once in, it gets transported into the mitochondrial inner membrane. The phosphatidic acid reacts with cytidine triphosphate through a phosphatidate cytidyltransferase resulting in the release of a CDP-diacylglycerol (CDP-DG). The resulting compound reacts with a glycerol 3-phosphate through a CDP-diacylglycerol-glycerol-3-phosphate 3-phosphatidyltransferase resulting in the release of cytidine monophosphate and phosphatidylglycerophosphate (PGP). PGP reacts with phosphatidylglycerophosphatase GEP4 resulting in the release of phosphatidylglycerol (PG). PG reacts with a CDP-DG through a cardiolipin synthase resulting in the release of CL and cytidine monophosphate. Cardiolipin remodelling begins with the removal of an acyl chain to form 1-monolysocardiolipin (1-MLCL) via the lipase Cld1p. This is followed by the enzyme Taz1p transferring an acyl chain from a phospholipid (e.g. phosphatidylcholine) to reform cardiolipin.

## Reactions
1. Hydrogen Ion + Glycerone phosphate + NADPH => NADP + Glycerol 3-phosphate
2. (2E)-Hexadecenoyl-CoA + Glycerol 3-phosphate => Coenzyme A + 1-palmitoylglycerol 3-phosphate; catalyst: Glycerol-3-phosphate O-acyltransferase (GPT2, SCT1)
3. Palmityl-CoA + 1-palmitoylglycerol 3-phosphate => Coenzyme A + PA(16:0/16:0); catalyst: oleoyl-CoA: lysophosphatidate acyltransferase (LOA1, ALE1, TGL4, SLC1, TGL5)
4. Transport: PA(16:0/16:0) [Mitochondrial Outer Membrane] => PA(16:0/16:0) [Inner Membrane]; transporter: Ups1/Mdm35p heterodimer (UPS1, MDM35)
5. Transport: PA(16:0/16:0) [Endoplasmic Reticulum] => PA(16:0/16:0) [Mitochondrial Outer Membrane]; transporter: ERMES COMPLEX (MMM1, MDM12, MDM10, MDM34)
6. Cytidine triphosphate + Hydrogen Ion + PA(16:0/16:0) => Pyrophosphate + CDP-DG(16:0/16:0); catalyst: Phosphatidate cytidylyltransferase (CDS1, TAM41); EC 2.7.7.41
7. Glycerol 3-phosphate + CDP-DG(16:0/16:0) => Cytidine monophosphate + PGP(16:0/16:0) + Hydrogen Ion; catalyst: CDP-diacylglycerol--glycerol-3-phosphate 3-phosphatidyltransferase (PGS1); EC 2.7.8.5
8. Water + PGP(16:0/16:0) => PG(16:0/16:0) + Phosphate; catalyst: Phosphatidylglycerophosphatase GEP4, mitochondrial (GEP4); EC 3.1.3.27
9. PG(16:0/16:0) + CDP-DG(16:1(11Z)/22:0) => Cytidine monophosphate + Hydrogen Ion + CL(16:0/16:0/16:1(11Z)/22:0); catalyst: Cardiolipin synthase (CMP-forming) (CRD1); EC 2.7.8.41
10. CL(16:0/16:0/16:1(11Z)/22:0) => CL(16:0/16:0/16:1(11Z)/22:0) (the change is not specified)
11. CL(16:0/16:0/16:1(11Z)/22:0) => 1-MLCL(0:0/16:0/16:0/16:0); catalyst: lipase Cldp1 (CENPK1137D_3078)
12. 1-MLCL(0:0/16:0/16:0/16:0) => 2-MLCL(16:0/16:0/16:0/0:0)
13. 2-MLCL(16:0/16:0/16:0/0:0) => 2-MLCL(16:0/16:0/16:0/0:0) (the change is not specified)
14. 2-MLCL(16:0/16:0/16:0/0:0) => CL(16:0/16:0/16:1(11Z)/22:0); catalyst: transacylase Taz1p (CENPK1137D_1833)

## Proteins
Glycerol-3-phosphate O-acyltransferase 2 (GPT2, P36148); Glycerol-3-phosphate O-acyltransferase 1 (SCT1, P32784); acyl-CoA:lyso-phospholipid acyltransferase (ALE1, Q08548); Probable 1-acyl-sn-glycerol-3-phosphate acyltransferase (SLC1, P33333); Lipase 4 (TGL4, P36165); Lysophosphatidic acid:oleoyl-CoA acyltransferase 1 (LOA1, Q06508); Lipase 5 (TGL5, Q12043); CDP-diacylglycerol--glycerol-3-phosphate 3-phosphatidyltransferase (PGS1, P25578); Phosphatidate cytidylyltransferase, mitochondrial (TAM41, P53230); Phosphatidylglycerophosphatase GEP4, mitochondrial (GEP4, P38812); Protein UPS1, mitochondrial (UPS1, Q05776); Mitochondrial distribution and morphology protein 34 (MDM34, P53083); Phosphatidate cytidylyltransferase (CDS1, P38221); Mitochondrial distribution and morphology protein 35 (MDM35, O60200); Maintenance of mitochondrial morphology protein 1 (MMM1, P41800); Mitochondrial distribution and morphology protein 10 (MDM10, P18409); Mitochondrial distribution and morphology protein 12 (MDM12, Q92328); Cardiolipin synthase (CMP-forming) (CRD1, Q07560); lipase Cldp1 (CENPK1137D_3078, N1P9W4); transacylase Taz1p (CENPK1137D_1833, N1NWI7)

## Metabolites
(2E)-Hexadecenoyl-CoA; 1-MLCL(0:0/16:0/16:0/16:0); 1-palmitoylglycerol 3-phosphate; 2-MLCL(16:0/16:0/16:0/0:0); CDP-DG(16:0/16:0); CDP-DG(16:1(11Z)/22:0); CL(16:0/16:0/16:1(11Z)/22:0); Coenzyme A; Cytidine monophosphate; Cytidine triphosphate; Glycerol 3-phosphate; Glycerone phosphate; Hydrogen Ion; NADP; NADPH; PA(16:0/16:0); PG(16:0/16:0); PGP(16:0/16:0); Palmityl-CoA; Phosphate; Pyrophosphate; Water

## References
PMID 8196651, PMID 7961476, PMID 15210723, PMID 7476212, PMID 8789261, PMID 9169874, PMID 11544256, PMID 8196765, PMID 24374639, PMID 7608137, PMID 1332308, PMID 8972579, PMID 8203164